One subsystem of 1261637.0 (lanl/friendlyNets), a genome-scale metabolic model of Anaerostipes sp. 992a: 14 reactions and 11 genes.
The model file names no subsystems; reactions are grouped by the subsystem or pathway that their identifiers have in BiGG, VMH, KEGG or MetaCyc, so a group may be only a fragment of its pathway.

reaction | equation | compartment | EC | gene rule | PMID
chorismate:L-glutamine aminotransferase | L-Glutamine + Chorismate <-> L-Glutamate + ADC | cytosol | 2.6.1.85 | WP_075669801.1 | -
7,8-dihydropteroate:L-glutamate ligase (ADP-forming) | ATP + L-Glutamate + Dihydropteroate -> ADP + Phosphate + H+ + Dihydrofolate | cytosol | 6.3.2.12, 6.3.2.17 | (WP_075670350.1 or WP_075670366.1) and (WP_075670350.1 or WP_075670366.1) | -
Tetrahydrofolate:L-glutamate gamma-ligase (ADP-forming) | ATP + L-Glutamate + Tetrahydrofolate -> THF-L-glutamate + ADP + Phosphate + H+ | cytosol | 6.3.2.17 | WP_075670350.1 or WP_075670366.1 | -
4-amino-4-deoxychorismate pyruvate-lyase | ADC -> Pyruvate + H+ + ABEE | cytosol | 4.1.3.38 | WP_075669802.1 | -
2-amino-4-hydroxy-6-hydroxymethyl-7,8-dihydropteridine-diphosphate:4-aminobenzoate 2-amino-4-hydroxydihydropteridine-6-methenyltransferase | ABEE + 2-Amino-4-hydroxy-6-hydroxymethyl-7-8-dihydropteridinediphosphate -> PPi + H+ + Dihydropteroate | cytosol | 2.5.1.15 | WP_075670363.1 or WP_075670364.1 | -
2-amino-4-hydroxy-6-hydroxymethyl-7,8-dihydropteridine:4-aminobenzoate 2-amino-4-hydroxydihydropteridine-6-methenyltransferase | ABEE + 6-hydroxymethyl dihydropterin <-> H2O + Dihydropteroate | cytosol | 2.5.1.15 | WP_075670363.1 or WP_075670364.1 | -
GTP 8,9-hydrolase | H2O + GTP -> Formamidopyrimidine nucleoside triphosphate | cytosol | 3.5.4.16 | WP_075670099.1 | -
formamidopyrimidine nucleoside triphosphate amidohydrolase | Formamidopyrimidine nucleoside triphosphate + H2O <-> Formate + 2,5-Diaminopyrimidine nucleoside triphosphate + H+ | cytosol | 3.5.4.16 | WP_075670099.1 | -
2,5-Diaminopyrimidine nucleoside triphosphate mutase | 2,5-Diaminopyrimidine nucleoside triphosphate <-> 2,5-Diamino-6-(5'-triphosphoryl-3',4'-trihydroxy-2'-oxopentyl)- amino-4-oxopyrimidine | cytosol | 3.5.4.16 | WP_075670099.1 | -
2-Amino-4-hydroxy-6-(erythro-1,2,3-trihydroxypropyl) dihydropteridine triphosphate hydrolase | 2,5-Diamino-6-(5'-triphosphoryl-3',4'-trihydroxy-2'-oxopentyl)- amino-4-oxopyrimidine -> 7,8-Dihydroneopterin 3'-triphosphate + H2O | cytosol | 3.5.4.16 | WP_075670110.1 or WP_075670099.1 | -
2-Amino-4-hydroxy-6-(erythro-1,2,3-trihydroxypropyl) dihydropteridine triphosphate phosphohydrolase (alkaline optimum) | 3 H2O + 7,8-Dihydroneopterin 3'-triphosphate -> 3 Phosphate + 3 H+ + Dihydroneopterin | cytosol | 3.1.3.1 | WP_075670365.1 or WP_075671563.1 | -
2-amino-4-hydroxy-6-(D-erythro-1,2,3-trihydroxypropyl)-7,8-dihydropteridine glycolaldehyde-lyase | Dihydroneopterin <-> Glycolaldehyde + 6-hydroxymethyl dihydropterin | cytosol | 4.1.2.25 | WP_075670363.1 | -
ATP:2-amino-4-hydroxy-6-hydroxymethyl-7,8-dihydropteridine 6'-pyrophosphotransferase | ATP + 6-hydroxymethyl dihydropterin -> AMP + H+ + 2-Amino-4-hydroxy-6-hydroxymethyl-7-8-dihydropteridinediphosphate | cytosol | 2.7.6.3 | WP_075670363.1 | -
7-aminomethyl-7-carbaguanine:NADP+ oxidoreductase | Base Q + 2 NADP <-> 7-Cyano-7-deazaguanine + 2 NADPH + 3 H+ | cytosol | 1.7.1.13 | WP_075671048.1 | -

Subsystem: Folate biosynthesis